# Biosynthesis of amino acids - Candidatus Arsenophonus lipoptenae
KEGG pathway asy01230
Organism: Candidatus Arsenophonus lipoptenae (Prokaryotes > Bacteria > Enterobacteria > Arsenophonus)
Projected from a reference pathway through KEGG orthologs, so not all of it need apply to this organism.
Only part of this genome's gene assignments is listed here.
Class: Pathway map

This map presents a modular architecture of the biosynthesis pathways of twenty amino acids, which may be viewed as consisting of the core part and its extensions. The core part is the KEGG module for conversion of three-carbon compounds from glyceraldehyde-3P to pyruvate, together with the pathways around serine and glycine. This KEGG module is the most conserved one in the KEGG MODULE database and is found in almost all the completely sequenced genomes. The extensions are the pathways containing the reaction modules RM001, RM033, RM032, and RM002 for biosynthesis of branched-chain amino acids (left) and basic amino acids (bottom), and the pathways for biosynthesis of histidine and aromatic amino acids (top right). It is interesting to note that the so-called essential amino acids that cannot be synthesized in human and other organisms generally appear in these extensions. Furthermore, the bottom extension of basic amino acids appears to be most divergent containing multiple pathways for lysine biosynthesis and multiple gene sets for arginine biosynthesis.

## Shikimate pathway, phosphoenolpyruvate + erythrose-4P => chorismate (module M00022, complete in this genome)
1. Phosphoenolpyruvate + D-Erythrose 4-phosphate => 2-Dehydro-3-deoxy-D-arabino-heptonate 7-phosphate. Phosphoenolpyruvate + D-Erythrose 4-phosphate + H2O <=> 2-Dehydro-3-deoxy-D-arabino-heptonate 7-phosphate + Orthophosphate (R01826, EC 2.5.1.54). Catalysed by 3-deoxy-7-phosphoheptulonate synthase: aroG (AUT07_00572).
2. 2-Dehydro-3-deoxy-D-arabino-heptonate 7-phosphate => 3-Dehydroquinate. 2-Dehydro-3-deoxy-D-arabino-heptonate 7-phosphate <=> 3-Dehydroquinate + Orthophosphate (R03083, EC 4.2.3.4). Catalysed by 3-dehydroquinate synthase: aroB (AUT07_00296).
3. 3-Dehydroquinate => 3-Dehydroshikimate. 3-Dehydroquinate <=> 3-Dehydroshikimate + H2O (R03084, EC 4.2.1.10). Catalysed by 3-dehydroquinate dehydratase II: aroQ (AUT07_00424).
4. 3-Dehydroshikimate => Shikimate. Shikimate + NADP+ <=> 3-Dehydroshikimate + NADPH + H+ (R02413, EC 1.1.1.25). Catalysed by shikimate dehydrogenase: aroE (AUT07_00478).
5. Shikimate => Shikimate 3-phosphate. ATP + Shikimate <=> ADP + Shikimate 3-phosphate (R02412, EC 2.7.1.71). Catalysed by shikimate kinase: aroK (AUT07_00295).
6. Shikimate 3-phosphate => 5-O-(1-Carboxyvinyl)-3-phosphoshikimate. Phosphoenolpyruvate + Shikimate 3-phosphate <=> Orthophosphate + 5-O-(1-Carboxyvinyl)-3-phosphoshikimate (R03460, EC 2.5.1.19). Catalysed by 3-phosphoshikimate 1-carboxyvinyltransferase: aroA (AUT07_00570).
7. 5-O-(1-Carboxyvinyl)-3-phosphoshikimate => Chorismate. 5-O-(1-Carboxyvinyl)-3-phosphoshikimate <=> Chorismate + Orthophosphate (R01714, EC 4.2.3.5). Catalysed by chorismate synthase: aroC (AUT07_00338).

## Glycolysis, core module involving three-carbon compounds (module M00002, complete in this genome)
1. Glycerone phosphate <=> D-Glyceraldehyde 3-phosphate. D-Glyceraldehyde 3-phosphate <=> Glycerone phosphate (R01015, EC 5.3.1.1). Catalysed by triosephosphate isomerase (TIM): tpiA (AUT07_00401).
2. D-Glyceraldehyde 3-phosphate <=> 3-Phospho-D-glyceroyl phosphate. D-Glyceraldehyde 3-phosphate + Orthophosphate + NAD+ <=> 3-Phospho-D-glyceroyl phosphate + NADH + H+ (R01061, EC 1.2.1.12). Catalysed by glyceraldehyde 3-phosphate dehydrogenase (phosphorylating): gapA (AUT07_00064).
3. 3-Phospho-D-glyceroyl phosphate <=> 3-Phospho-D-glycerate. ATP + 3-Phospho-D-glycerate <=> ADP + 3-Phospho-D-glyceroyl phosphate (R01512, EC 2.7.2.3). Catalysed by phosphoglycerate kinase: pgk (AUT07_00208).
4. 3-Phospho-D-glycerate <=> 2-Phospho-D-glycerate. 2-Phospho-D-glycerate <=> 3-Phospho-D-glycerate (R01518, EC 5.4.2.11). Catalysed by 2,3-bisphosphoglycerate-dependent phosphoglycerate mutase: gpmA (AUT07_00028).
5. 2-Phospho-D-glycerate <=> Phosphoenolpyruvate. 2-Phospho-D-glycerate <=> Phosphoenolpyruvate + H2O (R00658, EC 4.2.1.11). Catalysed by enolase 1/2/3: eno (AUT07_00215).
6. Phosphoenolpyruvate => Pyruvate. ATP + Pyruvate <=> ADP + Phosphoenolpyruvate (R00200, EC 2.7.1.40). Catalysed by pyruvate kinase: pykF (AUT07_00090).

## Lysine biosynthesis, succinyl-DAP pathway, aspartate => lysine (module M00016, partly present)
1. L-Aspartate => 4-Phospho-L-aspartate. ATP + L-Aspartate <=> ADP + 4-Phospho-L-aspartate (R00480, EC 2.7.2.4). Catalysed by bifunctional aspartokinase / homoserine dehydrogenase 2: metL (AUT07_00327).
2. 4-Phospho-L-aspartate => L-Aspartate 4-semialdehyde. L-Aspartate 4-semialdehyde + Orthophosphate + NADP+ <=> 4-Phospho-L-aspartate + NADPH + H+ (R02291, EC 1.2.1.11). Catalysed by aspartate-semialdehyde dehydrogenase: asd (AUT07_00353).
3. L-Aspartate 4-semialdehyde => (2S,4S)-4-Hydroxy-2,3,4,5-tetrahydrodipicolinate. L-Aspartate 4-semialdehyde + Pyruvate <=> (2S,4S)-4-Hydroxy-2,3,4,5-tetrahydrodipicolinate + H2O (R10147, EC 4.3.3.7). Catalysed by 4-hydroxy-tetrahydrodipicolinate synthase: dapA (AUT07_00577).
4. (2S,4S)-4-Hydroxy-2,3,4,5-tetrahydrodipicolinate => 2,3,4,5-Tetrahydrodipicolinate. 2,3,4,5-Tetrahydrodipicolinate + NAD+ + H2O <=> (2S,4S)-4-Hydroxy-2,3,4,5-tetrahydrodipicolinate + NADH + H+ (R04198, EC 1.17.1.8). Catalysed by 4-hydroxy-tetrahydrodipicolinate reductase: dapB (AUT07_00262). Alternatively: 2,3,4,5-Tetrahydrodipicolinate + NADP+ + H2O <=> (2S,4S)-4-Hydroxy-2,3,4,5-tetrahydrodipicolinate + NADPH + H+ (R04199, EC 1.17.1.8). Catalysed by 4-hydroxy-tetrahydrodipicolinate reductase: dapB.
5. 2,3,4,5-Tetrahydrodipicolinate => N-Succinyl-2-L-amino-6-oxoheptanedioate. Succinyl-CoA + 2,3,4,5-Tetrahydrodipicolinate + H2O <=> CoA + N-Succinyl-2-L-amino-6-oxoheptanedioate (R04365, EC 2.3.1.117). Catalysed by 2,3,4,5-tetrahydropyridine-2,6-dicarboxylate N-succinyltransferase: dapD (AUT07_00310).
6. N-Succinyl-2-L-amino-6-oxoheptanedioate => N-Succinyl-LL-2,6-diaminoheptanedioate. Reaction R04475.
7. N-Succinyl-LL-2,6-diaminoheptanedioate => LL-2,6-Diaminoheptanedioate. N-Succinyl-LL-2,6-diaminoheptanedioate + H2O <=> Succinate + LL-2,6-Diaminoheptanedioate (R02734, EC 3.5.1.18). Catalysed by succinyl-diaminopimelate desuccinylase: dapE (AUT07_00575).
8. LL-2,6-Diaminoheptanedioate <=> meso-2,6-Diaminoheptanedioate (R02735, EC 5.1.1.7). Catalysed by diaminopimelate epimerase: dapF (AUT07_00594).
9. meso-2,6-Diaminoheptanedioate => L-Lysine. Reaction R00451.

## Pentose phosphate pathway, non-oxidative phase, fructose-6P => ribose-5P (module M00007, partly present)
1. D-Fructose 6-phosphate + D-Glyceraldehyde 3-phosphate <=> D-Erythrose 4-phosphate + D-Xylulose 5-phosphate (R01067, EC 2.2.1.1). Catalysed by transketolase: tktA (AUT07_00210).
2. D-Erythrose 4-phosphate + D-Fructose 6-phosphate <=> Sedoheptulose 7-phosphate + D-Glyceraldehyde 3-phosphate. Reaction R08575.
3. Sedoheptulose 7-phosphate + D-Glyceraldehyde 3-phosphate <=> D-Ribose 5-phosphate + D-Xylulose 5-phosphate (R01641, EC 2.2.1.1). Catalysed by transketolase: tktA.
4. D-Xylulose 5-phosphate <=> D-Ribulose 5-phosphate. D-Ribulose 5-phosphate <=> D-Xylulose 5-phosphate (R01529, EC 5.1.3.1). Catalysed by ribulose-phosphate 3-epimerase: rpe (AUT07_00298).
5. D-Ribulose 5-phosphate <=> D-Ribose 5-phosphate. D-Ribose 5-phosphate <=> D-Ribulose 5-phosphate (R01056, EC 5.3.1.6). Catalysed by ribose 5-phosphate isomerase A: rpiA (AUT07_00100).

## Threonine biosynthesis, aspartate => homoserine => threonine (module M00018, partly present)
1. L-Aspartate => 4-Phospho-L-aspartate. Reaction R00480 (metL), as in step 1 of module M00016.
2. 4-Phospho-L-aspartate => L-Aspartate 4-semialdehyde. Reaction R02291 (asd), as in step 2 of module M00016.
3. L-Aspartate 4-semialdehyde => L-Homoserine. L-Homoserine + NAD+ <=> L-Aspartate 4-semialdehyde + NADH + H+ (R01773, EC 1.1.1.3). Catalysed by bifunctional aspartokinase / homoserine dehydrogenase 2: metL. Alternatively: L-Homoserine + NADP+ <=> L-Aspartate 4-semialdehyde + NADPH + H+ (R01775, EC 1.1.1.3). Catalysed by bifunctional aspartokinase / homoserine dehydrogenase 2: metL.
4. L-Homoserine => O-Phospho-L-homoserine. Reaction R01771.
5. O-Phospho-L-homoserine => L-Threonine. Reaction R01466.

## Formaldehyde assimilation, ribulose monophosphate pathway (module M00345, partly present)
1. D-Ribulose 5-phosphate + Formaldehyde <=> D-arabino-Hex-3-ulose 6-phosphate. Reaction R05338.
2. D-arabino-Hex-3-ulose 6-phosphate <=> D-Fructose 6-phosphate. Reaction R05339.
3. D-Fructose 6-phosphate <=> D-Fructose 1,6-bisphosphate. ATP + D-Fructose 6-phosphate <=> ADP + D-Fructose 1,6-bisphosphate (R00756, EC 2.7.1.11). Catalysed by 6-phosphofructokinase 1: pfkA (AUT07_00341).
4. D-Fructose 1,6-bisphosphate <=> D-Glyceraldehyde 3-phosphate. D-Fructose 1,6-bisphosphate <=> Glycerone phosphate + D-Glyceraldehyde 3-phosphate (R01068, EC 4.1.2.13). Catalysed by fructose-bisphosphate aldolase, class II: fbaA (AUT07_00207).

## Further reactions
L-Methionine => S-Adenosyl-L-methionine. Orthophosphate + Diphosphate + S-Adenosyl-L-methionine <=> ATP + L-Methionine + H2O (R00177, EC 2.5.1.6). Catalysed by S-adenosylmethionine synthetase: metK (AUT07_00311).
3-Phosphonooxypyruvate <=> O-Phospho-L-serine. O-Phospho-L-serine + 2-Oxoglutarate <=> 3-Phosphonooxypyruvate + L-Glutamate (R04173, EC 2.6.1.52). Catalysed by phosphoserine aminotransferase: serC (AUT07_00571).
Phenylpyruvate => L-Phenylalanine. L-Phenylalanine + 2-Oxoglutarate <=> Phenylpyruvate + L-Glutamate (R00694, EC 2.6.1.1). Catalysed by aspartate aminotransferase: aspC (AUT07_00561).
3-(4-Hydroxyphenyl)pyruvate => L-Tyrosine. L-Tyrosine + 2-Oxoglutarate <=> 3-(4-Hydroxyphenyl)pyruvate + L-Glutamate (R00734, EC 2.6.1.1). Catalysed by aspartate aminotransferase: aspC.
D-Ribose 5-phosphate => 5-Phospho-alpha-D-ribose 1-diphosphate. ATP + D-Ribose 5-phosphate <=> AMP + 5-Phospho-alpha-D-ribose 1-diphosphate (R01049, EC 2.7.6.1). Catalysed by ribose-phosphate pyrophosphokinase: prs (AUT07_00529).
L-Aspartate <=> Oxaloacetate. L-Aspartate + 2-Oxoglutarate <=> Oxaloacetate + L-Glutamate (R00355, EC 2.6.1.1). Catalysed by aspartate aminotransferase: aspC.
Glycine <=> L-Serine. 5,10-Methylenetetrahydrofolate + Glycine + H2O <=> Tetrahydrofolate + L-Serine (R00945, EC 2.1.2.1). Catalysed by glycine hydroxymethyltransferase: glyA (AUT07_00494).

## Modules complete in this genome
Shikimate pathway, phosphoenolpyruvate + erythrose-4P => chorismate (M00022)
Glycolysis, core module involving three-carbon compounds (M00002)
PRPP biosynthesis, ribose-5P => PRPP (M00005)
